KBase model GCF_001652485.1: Biotin metabolism
Organism: Brucella pseudogrignonensis
3 reactions and 5 genes.
The model file names no subsystems; reactions are grouped by the subsystem or pathway that their identifiers have in BiGG, VMH, KEGG or MetaCyc, so a group may be only a fragment of its pathway.

reaction | equation | compartment | EC | gene rule | PMID
rxn02297_c0: 6-Carboxyhexanoyl-CoA:L-alanine C-carboxyhexanoyltransferase (decarboxylating) | L-Alanine + H+ + Pimeloyl-CoA -> CoA + CO2 + 8-Amino-7-oxononanoate | cytosol | 2.3.1.47 | A8A54_RS18625 and A8A54_RS20590 | -
rxn02312_c0: S-Adenosyl-L-methionine:8-amino-7-oxononanoate aminotransferase | S-Adenosyl-L-methionine + 8-Amino-7-oxononanoate <-> 7-8-Diaminononanoate + S-Adenosyl-4-methylthio-2-oxobutanoate | cytosol | 2.6.1.62 | A8A54_RS18635 and A8A54_RS09520 | -
rxn02277_c0: 7,8-Diaminononanoate:carbon-dioxide cyclo-ligase | ATP + CO2 + 7-8-Diaminononanoate -> ADP + Phosphate + 3 H+ + Dethiobiotin | cytosol | 6.3.3.3 | A8A54_RS18630 | -

Genes: A8A54_RS18635, A8A54_RS09520, A8A54_RS18630, A8A54_RS18625, A8A54_RS20590